One subsystem of Path2Models BMID000000140475, a genome-scale metabolic model of Streptococcus pneumoniae (strain P1031): 9 reactions and 3 genes.
The model assigns no subsystems; reactions are grouped by the KEGG pathway of their KEGG reaction, so a group may be only a fragment of its pathway. Arrows are two-way because the pipeline did not curate directions.

reaction | equation | compartment | EC | gene rule | PMID
4-Nitrophenyl phosphate phosphohydrolase | H2O + 4-nitrophenyl phosphate <=> H(+) + 4-nitrophenolate + phosphate | intracellular | 3.1.3.1, 3.1.3.2, 3.1.3.41 | SPP_1426 | -
Benzoyl phosphate phosphohydrolase | H2O + Benzoyl phosphate <=> 2 H(+) + benzoate + phosphate | intracellular | 3.6.1.7 | SPP_1995 | -
R07833 | CoA + 3-hydroxy-5- oxohexanoyl-CoA <=> acetyl-CoA(4-) + (S)-3-hydroxybutanoyl-CoA(4-) | intracellular | 2.3.1.- | - | -
(S)-3-Hydroxybutanoyl-CoA hydro-lyase | H2O + crotonoyl-CoA(4-) <=> (S)-3-hydroxybutanoyl-CoA(4-) | intracellular | 4.2.1.-, 4.2.1.116, 4.2.1.17, 4.2.1.55 | MetaCyc_GHE7_439_MONOMER | -
3-hydroxy-5-oxohexanoyl-CoA:acetate CoA-transferase | acetate + 3-hydroxy-5- oxohexanoyl-CoA <=> acetyl-CoA(4-) + 3-hydroxy-5-oxohexanoate | intracellular | 2.8.3.-, 2.8.3.8 | - | -
R07831 | H2O + Dihydrophloroglucinol <=> H(+) + 3-hydroxy-5-oxohexanoate | intracellular | 3.7.1.- | - | -
Gallate carboxy-lyase | H(+) + gallate <=> CO(2) + pyrogallol | intracellular | 4.1.1.59 | - | -
1,2,3,5-Tetrahydroxybenzene:1,2,3-trihydroxybenzene hydroxytransferase | pyrogallol + 1,2,3,5-tetrahydroxybenzene <=> phloroglucinol + 1,2,3,5-tetrahydroxybenzene | intracellular | 1.97.1.2 | - | -
dihydrophloroglucinol:NADP+ oxidoreductase | H(+) + phloroglucinol + NADPH <=> Dihydrophloroglucinol + NADP(+) | intracellular | 1.3.1.57 | - | -

Genes: SPP_1426, SPP_1995, MetaCyc_GHE7_439_MONOMER

Subsystem: Aminobenzoate degradation